Lactobacillus casei 32G (Tjmoutinho/Lactobacillus): beta-Alanine metabolism
Organism: Lacticaseibacillus casei 32G
3 reactions and 4 genes.
The model file names no subsystems; reactions are grouped by the subsystem or pathway that their identifiers have in BiGG, VMH, KEGG or MetaCyc, so a group may be only a fragment of its pathway.

1. N-Acetyl-beta-alanine amidohydrolase, EC 3.5.1.21
   H2O + N-Acetyl-beta-alanine ⇌ Acetate + beta-Alanine  (cytosol)
   Genes: 1051652_._3_._peg_._2016 or 1051652_._3_._peg_._404

2. 3-aminopropanal:NAD+ oxidoreductase, EC 1.2.1.-, 1.2.1.19, 1.2.1.3
   NADH + 2 H+ + beta-Alanine ⇌ H2O + NAD + 3-Aminopropanal  (cytosol)
   Genes: 1051652_._3_._peg_._2625

3. beta-alanyl-CoA ammonia-lyase (acryloyl-CoA-forming), EC 4.3.1.6
   beta-Alanyl-CoA ⇌ NH3 + Acrylyl-CoA  (cytosol)
   Genes: 1051652_._3_._peg_._3122